One subsystem of Path2Models BMID000000142787, a genome-scale metabolic model of Listeria monocytogenes serotype 4a (strain L99): 10 reactions and 9 genes.
The model assigns no subsystems; reactions are grouped by the KEGG pathway of their KEGG reaction, so a group may be only a fragment of its pathway. Arrows are two-way because the pipeline did not curate directions.

1. D-glyceraldehyde-3-phosphate aldose-ketose-isomerase, EC 5.3.1.1
   glycerone phosphate <=> D-glyceraldehyde 3-phosphate  (intracellular)
   Genes: lmo4a_0363 or lmo4a_2460

2. 1D-myo-Inositol 3-phosphate phosphohydrolase, EC 3.1.3.25
   H2O + 1D-myo-inositol 3-phosphate(2-) <=> myo-inositol + phosphate  (intracellular)
   Genes: lmo4a_1071

3. 1D-myo-Inositol 4-phosphate phosphohydrolase, EC 3.1.3.25
   H2O + 1D-myo-inositol 4-phosphate(2-) <=> myo-inositol + phosphate  (intracellular)
   Genes: lmo4a_1071

4. 1D-myo-Inositol 1-phosphate phosphohydrolase, EC 3.1.3.25
   H2O + 1D-myo-inositol 1-phosphate(2-) <=> myo-inositol + phosphate  (intracellular)
   Genes: lmo4a_1071

5. 1-Phosphatidyl-D-myo-inositol inositolphosphohydrolase, EC 3.1.4.3, 4.6.1.13
   H2O + a 1-phosphatidyl-1D-myo-inositol <=> 1,2-diacyl-sn-glycerol + 1D-myo-inositol 1-phosphate(2-)  (intracellular)
   Genes: lmo4a_0221 or lmo4a_0217

6. 3D-(3,5/4)-Trihydroxycyclohexane-1,2-dione acylhydrolase (decyclizing), EC 3.7.1.-, 3.7.1.n2
   H(+) + 3D-3,5/4-trihydroxycyclohexane-1,2-dione + H2O <=> H(+) + 5-deoxy-D-glucuronate  (intracellular)
   Genes: lmo4a_0399

7. 5-Deoxy-glucuranate isomerase, EC 5.3.1.-, 5.3.1.n1
   5-dehydro-2-deoxy-D-gluconate <=> 5-deoxy-D-glucuronate  (intracellular)
   Genes: lmo4a_0397

8. ATP:5-dehydro-2-deoxy-D-gluconate 6-phosphotransferase, EC 2.7.1.92
   H(+) + 6-phosphonato-5-dehydro-2-deoxy-D-gluconate(3-) + ADP <=> 5-dehydro-2-deoxy-D-gluconate + ATP  (intracellular)
   Genes: lmo4a_0398

9. 3-Oxopropanoate:NAD+ oxidoreductase (decarboxylating, CoA-acetylating), EC 1.2.1.-, 1.2.1.18, 1.2.1.27
   CoA + 3-oxopropanoate + NAD(+) <=> NADH(2-) + CO(2) + acetyl-CoA(4-)  (intracellular)
   Genes: lmo4a_0396

10. 3-Oxopropanoate:NADP+ oxidoreductase (decarboxylating, CoA-acetylating), EC 1.2.1.-, 1.2.1.18
   CO(2) + acetyl-CoA(4-) + NADPH <=> CoA + 3-oxopropanoate + NADP(+)  (intracellular)
   Genes: lmo4a_0396

Subsystem: Inositol phosphate metabolism